mmc5 (jimkell/mostSandbox): Transport
Organism: Streptococcus pyogenes
79 reactions and 78 genes.
The model file names no subsystems; reactions are grouped by the subsystem or pathway that their identifiers have in BiGG, VMH, KEGG or MetaCyc, so a group may be only a fragment of its pathway.

1. citrate transport in/out via proton symport
   Citrate [extracellular space] + H+ [extracellular space] <-> Citrate [cytosol] + H+ [cytosol]
   Genes: Spy49_0929c

2. L-Citrulline transport
   L-Citrulline [extracellular space] <-> L-Citrulline [cytosol]
   Genes: unknown gene

3. D-glucose transport via PEP:Pyr PTS, EC 2.7.1.69
   D-Glucose [extracellular space] + Phosphoenolpyruvate [cytosol] -> D-Glucose 6-phosphate [cytosol] + Pyruvate [cytosol]
   Genes: (Spy49_0833) and (Spy49_0834) and (Spy49_1355) and (Spy49_1356) and (Spy49_1094c) and (Spy49_1095c)

4. folate transport via proton simport
   Folate [extracellular space] + H+ [extracellular space] <-> Folate [cytosol] + H+ [cytosol]
   Genes: unknown gene

5. thiamine transport via ABC system
   ATP [cytosol] + H2O [cytosol] + Thiamin [extracellular space] -> ADP [cytosol] + H+ [cytosol] + Phosphate [cytosol] + Thiamin [cytosol]
   Genes: unknown gene

6. storage/mobilisation of glycogen
   Glycogen [cytosol] <-> Glycogen [extracellular space]
   Genes: unknown gene

7. N-acetylgalactosamine PTS
   N-Acetyl-D-galactosamine [extracellular space] + Phosphoenolpyruvate [cytosol] -> N-acetylgalactosamine 6-phosphate [cytosol] + Pyruvate [cytosol]
   Genes: (Spy49_1094c) and (Spy49_0529c) and (Spy49_0527c) and (Spy49_0526c) and (Spy49_0525c) and (Spy49_1095c)

8. mannitol transport via PEP:Pyr PTS, EC 2.7.1.69
   D-Mannitol [extracellular space] + Phosphoenolpyruvate [cytosol] -> D-Mannitol 1-phosphate [cytosol] + Pyruvate [cytosol]
   Genes: (Spy49_1047c) and (Spy49_1094c) and (Spy49_1095c)

9. L-cysteine transport in via proton symport
   L-Cysteine [extracellular space] + H+ [extracellular space] <-> L-Cysteine [cytosol] + H+ [cytosol]
   Genes: unknown gene

10. uracil transport in via proton symport
   H+ [extracellular space] + Uracil [extracellular space] -> H+ [cytosol] + Uracil [cytosol]
   Genes: (Spy49_0651) or (Spy49_1351c)

11. N-Acetyl-D-glucosamine transport via PEP:Pyr PTS
   N-Acetyl-D-glucosamine [extracellular space] + Phosphoenolpyruvate [cytosol] -> N-Acetyl-D-glucosamine 6-phosphate [cytosol] + Pyruvate [cytosol]
   Genes: (Spy49_1094c) and (Spy49_1095c)

12. diacetyl diffusion
   Diacetyl [cytosol] <-> Diacetyl [extracellular space]
   Genes: unknown gene

13. 2-methylpropanal transport
   2-methylpropanal [cytosol] <-> 2-methylpropanal [extracellular space]
   Genes: unknown gene

14. L-threonine transport in/out via proton symporter
   H+ [extracellular space] + L-Threonine [extracellular space] <-> H+ [cytosol] + L-Threonine [cytosol]
   Genes: Spy49_0272

15. nitrite transport out via proton antiport
   H+ [extracellular space] + Nitrite [cytosol] -> H+ [cytosol] + Nitrite [extracellular space]
   Genes: unknown gene

16. histide/histamine antiporter
   L-Histidine [cytosol] + Histamine [extracellular space] <-> L-Histidine [extracellular space] + Histamine [cytosol]
   Genes: unknown gene

17. phosphate transport in/out via proton symporter
   H+ [extracellular space] + Phosphate [extracellular space] <-> H+ [cytosol] + Phosphate [cytosol]
   Genes: Spy49_1316c

18. succinate transporter in/out via proton symport
   H+ [extracellular space] + Succinate [extracellular space] <-> H+ [cytosol] + Succinate [cytosol]
   Genes: unknown gene

19. spermidine transport via ABC system, EC 3.6.3.31
   ATP [cytosol] + H2O [cytosol] + Spermidine [extracellular space] -> ADP [cytosol] + H+ [cytosol] + Phosphate [cytosol] + Spermidine [cytosol]
   Genes: (Spy49_0859) and (Spy49_0858) and (Spy49_0857) and (Spy49_0860)

20. phosphate transport via ABC system, EC 3.6.3.27
   ATP [cytosol] + H2O [cytosol] + Phosphate [extracellular space] -> ADP [cytosol] + H+ [cytosol] + 2 Phosphate [cytosol]
   Genes: (Spy49_0987c) and (Spy49_0986) and (Spy49_0985c) and (Spy49_0984c) and (Spy49_0983c) and (Spy49_0982c)

21. L-methionine transport via ABC system
   ATP [cytosol] + L-Methionine [extracellular space] + H2O [cytosol] -> ADP [cytosol] + L-Methionine [cytosol] + H+ [cytosol] + Phosphate [cytosol]
   Genes: (Spy49_0268) and (Spy49_0269) and (Spy49_0270)

22. L-methionine transport in/out via proton symport
   L-Methionine [extracellular space] + H+ [extracellular space] <-> L-Methionine [cytosol] + H+ [cytosol]
   Genes: unknown gene

23. ethanol transport in/out via diffusion
   Ethanol [extracellular space] <-> Ethanol [cytosol]
   Genes: unknown gene

24. pyridoxin transport via proton symport
   H+ [extracellular space] + Pyridoxine [extracellular space] -> H+ [cytosol] + Pyridoxine [cytosol]
   Genes: Spy49_1566c

25. Dihydroxyacetone transport via facilitated diffusion
   Dihydroxyacetone [extracellular space] <-> Dihydroxyacetone [cytosol]
   Genes: unknown gene

26. xanthine transport in via proton symport
   H+ [extracellular space] + Xanthine [extracellular space] -> H+ [cytosol] + Xanthine [cytosol]
   Genes: Spy49_0888

27. Galactitol transport via PEP:Pyr PTS
   Galactitol [extracellular space] + Phosphoenolpyruvate [cytosol] -> Galactitol 1-phosphate [cytosol] + Pyruvate [cytosol]
   Genes: (Spy49_1329c) and (Spy49_1327c) and (Spy49_1328c) and (Spy49_1094c) and (Spy49_1095c)

28. L-proline transport in/out via proton symport
   H+ [extracellular space] + L-Proline [extracellular space] <-> H+ [cytosol] + L-Proline [cytosol]
   Genes: unknown gene

29. sulfate transport in/out via sodium symport
   Sodium [extracellular space] + Sulfate [extracellular space] <-> Sodium [cytosol] + Sulfate [cytosol]
   Genes: unknown gene

30. Orotic acid transport in/out via proton symporter
   H+ [extracellular space] + Orotate [extracellular space] <-> H+ [cytosol] + Orotate [cytosol]
   Genes: unknown gene

31. benzaldehyde transport
   Benzaldehyde [cytosol] <-> Benzaldehyde [extracellular space]
   Genes: unknown gene

32. glycerol transport via uniport (facilitated diffusion)
   Glycerol [extracellular space] -> Glycerol [cytosol]
   Genes: (Spy49_1447c) or (Spy49_1305c)

33. Glucose transport via facilitated diffusion
   D-Glucose [extracellular space] <-> D-Glucose [cytosol]
   Genes: Spy49_1811c

34. 3-methylbutanoic acid transport (H-symport)
   3-methylbutanoic acid [cytosol] + H+ [cytosol] <-> 3-methylbutanoic acid [extracellular space] + H+ [extracellular space]
   Genes: unknown gene

35. L-Ascorbate transport via PEP:Pyr PTS
   L-Ascorbate [extracellular space] + Phosphoenolpyruvate [cytosol] + 2 H+ [cytosol] -> L-Ascorbate 6-phosphate [cytosol] + Pyruvate [cytosol]
   Genes: (Spy49_0155) and (Spy49_0154) and (Spy49_0153)

36. 2-methylpropanol transport
   2-methylpropanol [cytosol] <-> 2-methylpropanol [extracellular space]
   Genes: unknown gene

37. D-mannose transport via PEP:Pyr PTS, EC 2.7.1.69
   D-Mannose [extracellular space] + Phosphoenolpyruvate [cytosol] -> D-Mannose 6-phosphate [cytosol] + Pyruvate [cytosol]
   Genes: (Spy49_1355) and (Spy49_1354) and (Spy49_1356) and (Spy49_1094c) and (Spy49_1095c)

38. glycine transport in/out via proton symport
   Glycine [extracellular space] + H+ [extracellular space] <-> Glycine [cytosol] + H+ [cytosol]
   Genes: Spy49_1283c

39. (R)-acetoin diffusion
   (R)-Acetoin [extracellular space] <-> (R)-Acetoin [cytosol]
   Genes: unknown gene

40. L-glutamine transport via ABC system, EC 3.6.3.21
   ATP [cytosol] + L-Glutamine [extracellular space] + H2O [cytosol] -> ADP [cytosol] + L-Glutamine [cytosol] + H+ [cytosol] + Phosphate [cytosol]
   Genes: ((Spy49_1011c) and (Spy49_1012c) and ((Spy49_1013c) or (Spy49_0237c))) or ((Spy49_1041) and (Spy49_1040))

41. formate transport in via proton symport
   Formate [extracellular space] + H+ [extracellular space] <-> Formate [cytosol] + H+ [cytosol]
   Genes: Spy49_1140c

42. L-glutamine transport via ABC system, EC 3.6.3.21
   ATP [cytosol] + H2O [cytosol] + L-Glutamate [extracellular space] -> ADP [cytosol] + H+ [cytosol] + Phosphate [cytosol] + L-Glutamate [cytosol]
   Genes: (Spy49_1161c) and (Spy49_1162c)

43. imidazole lactate transport (H+ symport)
   H+ [cytosol] + imidazole lactate [cytosol] <-> H+ [extracellular space] + imidazole lactate [extracellular space]
   Genes: unknown gene

44. 4-aminobutyrate transport in/out via proton symport
   4-Aminobutanoate [extracellular space] + H+ [extracellular space] <-> 4-Aminobutanoate [cytosol] + H+ [cytosol]
   Genes: unknown gene

45. L-arginine transport in via proton symport
   L-Arginine [extracellular space] + H+ [extracellular space] <-> L-Arginine [cytosol] + H+ [cytosol]
   Genes: unknown gene

46. Bicarbonate transport via ABC system
   Bicarbonate [extracellular space] + ATP [cytosol] + H2O [cytosol] -> Bicarbonate [cytosol] + ADP [cytosol] + H+ [cytosol] + Phosphate [cytosol]
   Genes: unknown gene

47. 3-methylbutanol transport
   3-methylbutanol [cytosol] <-> 3-methylbutanol [extracellular space]
   Genes: unknown gene

48. L-alanine transport in/out via proton symport
   L-Alanine [extracellular space] + H+ [extracellular space] <-> L-Alanine [cytosol] + H+ [cytosol]
   Genes: Spy49_1283c

49. malate symporter
   H+ [extracellular space] + L-Malate [extracellular space] <-> H+ [cytosol] + L-Malate [cytosol]
   Genes: Spy49_0863

50. inosine transport in via proton symport, reversible
   H+ [extracellular space] + Inosine [extracellular space] <-> H+ [cytosol] + Inosine [cytosol]
   Genes: unknown gene

51. ATP synthase (three protons for one ATP), EC 3.6.3.14
   ADP [cytosol] + 3 H+ [extracellular space] + Phosphate [cytosol] <-> ATP [cytosol] + 2 H+ [cytosol] + H2O [cytosol]
   Genes: (Spy49_0586) and (Spy49_0583) and (Spy49_0589) and (Spy49_0588) and (Spy49_0582) and (Spy49_0584) and (Spy49_0587) and (Spy49_0585)

52. pyridoxamine transport
   H+ [extracellular space] + Pyridoxamine [extracellular space] <-> H+ [cytosol] + Pyridoxamine [cytosol]
   Genes: unknown gene

53. manganese transport via ABC system, EC 3.6.3.35
   ATP [cytosol] + H2O [cytosol] + Mn2+ [extracellular space] -> ADP [cytosol] + H+ [cytosol] + Mn2+ [cytosol] + Phosphate [cytosol]
   Genes: (Spy49_0383) and (Spy49_0382) and (Spy49_0381)

54. 2-methylbutanol transport
   2-methylbutanol [cytosol] <-> 2-methylbutanol [extracellular space]
   Genes: unknown gene

55. H2O transport via diffusion
   H2O [extracellular space] <-> H2O [cytosol]
   Genes: unknown gene

56. sucrose transport via PEP:Pyr PTS
   Phosphoenolpyruvate [cytosol] + Sucrose [extracellular space] -> Pyruvate [cytosol] + Sucrose 6-phosphate [cytosol]
   Genes: (Spy49_1415c) and (Spy49_1094c) and (Spy49_1095c)

57. glycine betaine transport via ABC system, EC 3.6.3.32
   ATP [cytosol] + Glycine betaine [extracellular space] + H2O [cytosol] -> ADP [cytosol] + Glycine betaine [cytosol] + H+ [cytosol] + Phosphate [cytosol]
   Genes: ((Spy49_0884) and (Spy49_0883)) or ((Spy49_0161) and (Spy49_0162))

58. acetate transport in/out via proton symport
   Acetate [extracellular space] + H+ [extracellular space] <-> Acetate [cytosol] + H+ [cytosol]
   Genes: unknown gene

59. thymidine transport in via proton symport
   H+ [extracellular space] + Thymidine [extracellular space] -> H+ [cytosol] + Thymidine [cytosol]
   Genes: Spy49_1541c

60. hydroxyphenyl lactate transport (H symport)
   (R)-3-(4-Hydroxyphenyl)lactate [cytosol] + H+ [cytosol] <-> (R)-3-(4-Hydroxyphenyl)lactate [extracellular space] + H+ [extracellular space]
   Genes: unknown gene

61. L-valine transport in/out via proton symport
   H+ [extracellular space] + L-Valine [extracellular space] <-> H+ [cytosol] + L-Valine [cytosol]
   Genes: Spy49_0271c

62. phenylethylalcohol transport
   Phenylethyl alcohol [cytosol] <-> Phenylethyl alcohol [extracellular space]
   Genes: unknown gene

63. maltose transport via ABC system, EC 3.6.3.19
   ATP [cytosol] + H2O [cytosol] + Maltose [extracellular space] -> ADP [cytosol] + H+ [cytosol] + Maltose [cytosol] + Phosphate [cytosol]
   Genes: (Spy49_1030) and (Spy49_1028) and (Spy49_1029)

64. L-serine transport in/out via proton symport
   H+ [extracellular space] + L-Serine [extracellular space] <-> H+ [cytosol] + L-Serine [cytosol]
   Genes: Spy49_0272

65. L-prolin transport via ABC system
   ATP [cytosol] + L-Proline [extracellular space] + H2O [cytosol] -> ADP [cytosol] + L-Proline [cytosol] + H+ [cytosol] + Phosphate [cytosol]
   Genes: (Spy49_0884) and (Spy49_0162) and (Spy49_0161) and (Spy49_0883)

66. D-fructose transport via PEP:Pyr PTS
   D-Fructose [extracellular space] + Phosphoenolpyruvate [cytosol] -> D-Fructose 1-phosphate [cytosol] + Pyruvate [cytosol]
   Genes: ((Spy49_1354) and (Spy49_1094c) and (Spy49_1095c)) or ((Spy49_0674) and (Spy49_1094c) and (Spy49_1095c))

67. Phenol transport
   Phenol [cytosol] <-> Phenol [extracellular space]
   Genes: unknown gene

68. ammonia transport via diffusion
   Ammonia [extracellular space] <-> Ammonia [cytosol]
   Genes: unknown gene

69. L-2-hydroxyisocaproate transport (H+ symport)
   L-2-hydroxyisocaproate [cytosol] + H+ [cytosol] <-> L-2-hydroxyisocaproate [extracellular space] + H+ [extracellular space]
   Genes: unknown gene

70. para aminobenzoic acid transport
   4-Aminobenzoate [extracellular space] <-> 4-Aminobenzoate [cytosol]
   Genes: unknown gene

71. Methional transport
   Methional [cytosol] <-> Methional [extracellular space]
   Genes: unknown gene

72. L-phenylalanine transport in/out via proton symport
   H+ [extracellular space] + L-Phenylalanine [extracellular space] <-> H+ [cytosol] + L-Phenylalanine [cytosol]
   Genes: unknown gene

73. L-tryptophan transport in/out via proton symport
   H+ [extracellular space] + L-Tryptophan [extracellular space] <-> H+ [cytosol] + L-Tryptophan [cytosol]
   Genes: unknown gene

74. putrescine transport via ABC system, EC 3.6.3.31
   ATP [cytosol] + H2O [cytosol] + Putrescine [extracellular space] -> ADP [cytosol] + H+ [cytosol] + Phosphate [cytosol] + Putrescine [cytosol]
   Genes: (Spy49_0859) and (Spy49_0858) and (Spy49_0857) and (Spy49_0860)

75. 2-methylbutanal transport
   2-Methylbutanal [cytosol] <-> 2-Methylbutanal [extracellular space]
   Genes: unknown gene

76. riboflavin transport in via proton symport
   H+ [extracellular space] + Riboflavin [extracellular space] -> H+ [cytosol] + Riboflavin [cytosol]
   Genes: Spy49_0307

77. Cystine transport in via proton symport
   L-Cystine [extracellular space] + H+ [extracellular space] <-> L-Cystine [cytosol] + H+ [cytosol]
   Genes: Spy49_0716

78. trehalose transport via PEP:Pyr PTS, EC 2.7.1.69
   Phosphoenolpyruvate [cytosol] + Trehalose [extracellular space] -> Pyruvate [cytosol] + alpha,alpha'-Trehalose 6-phosphate [cytosol]
   Genes: ((Spy49_1737c) or (Spy49_1636c)) and (Spy49_1094c) and (Spy49_1095c)

79. 3-methylbutanal transport
   3-methylbutanal [cytosol] <-> 3-methylbutanal [extracellular space]
   Genes: unknown gene